Path2Models BMID000000141451: Nitrogen metabolism
Organism: Bradyrhizobium japonicum USDA 6
26 reactions and 40 genes.
The model assigns no subsystems; reactions are grouped by the KEGG pathway of their KEGG reaction, so a group may be only a fragment of its pathway. Arrows are two-way because the pipeline did not curate directions.

- H(+) + L-glutamine zwitterion + ADP + phosphate <-> NH4(+) + ATP + L-glutamate in the intracellular. L-Glutamate:ammonia ligase (ADP-forming) (EC 6.3.1.2), encoded by BJ6T_10970 or BJ6T_20770 or BJ6T_47380 or BJ6T_48760 or BJ6T_56300 or BJ6T_77720 or BJ6T_32830 or BJ6T_59050. KEGG R00253.
- H(+) + 2-oxoglutarate + L-glutamine zwitterion + NADPH <-> NADP(+) + 2 L-glutamate in the intracellular. L-Glutamate:NADP+ oxidoreductase (transaminating) (EC 1.4.1.13), encoded by BJ6T_16340 or BJ6T_16350 or BJ6T_12330 or BJ6T_18880 or BJ6T_25950 or BJ6T_36910 or BJ6T_63330 or BJ6T_63460. KEGG R00114.
- H(+) + NADH(2-) + 2-oxoglutarate + L-glutamine zwitterion <-> NAD(+) + 2 L-glutamate in the intracellular. L-glutamate:NAD+ oxidoreductase (transaminating) (EC 1.4.1.14), encoded by BJ6T_16340 or BJ6T_16350 or BJ6T_12330 or BJ6T_18880 or BJ6T_25950 or BJ6T_36910 or BJ6T_63330 or BJ6T_63460. KEGG R00093.
- H2O + NAD(+) + L-glutamate <-> H(+) + NADH(2-) + NH4(+) + 2-oxoglutarate in the intracellular. L-glutamate:NAD+ oxidoreductase (deaminating) (EC 1.4.1.2, 1.4.1.3, 1.4.1.4), encoded by BJ6T_12330 or BJ6T_16340 or BJ6T_16350 or BJ6T_18880 or BJ6T_25950. KEGG R00243.
- H2O + NADP(+) + L-glutamate <-> H(+) + NH4(+) + 2-oxoglutarate + NADPH in the intracellular. L-Glutamate:NADP+ oxidoreductase (deaminating) (EC 1.4.1.13, 1.4.1.2, 1.4.1.3, 1.4.1.4), encoded by BJ6T_12330 or BJ6T_16340 or BJ6T_16350 or BJ6T_18880 or BJ6T_25950. KEGG R00248.
- formamide + H2O <-> NH4(+) + formate in the intracellular. Formamide amidohydrolase (EC 3.5.1.49), encoded by BJ6T_09920. KEGG R00524.
- 5 H(+) + 3 NADH(2-) + nitrite <-> NH4(+) + 2 H2O + 3 NAD(+) in the intracellular. NIRBD-RXN.c (EC 1.6.6.-, 1.7.1.4), encoded by BJ6T_69550. KEGG R00787.
- H(+) + NADH(2-) + nitrate <-> nitrite + H2O + NAD(+) in the intracellular. nitrite:NAD+ oxidoreductase (EC 1.17.3.2, 1.7.1.1, 1.7.1.2), encoded by BJ6T_23710 or BJ6T_23720 or BJ6T_69540. KEGG R00794.
- H2O + dinitrogen oxide + NAD(+) <-> H(+) + NADH(2-) + 2 nitric oxide in the intracellular. nitrous-oxide:NAD+ oxidoreductase (EC 1.7.1.14, 1.7.2.5, 1.7.99.7), encoded by BJ6T_02810 or BJ6T_65360 or BJ6T_65370. KEGG R02492.
- H2O + nitric oxide + ferricytochrome c <-> H(+) + nitrite + ferrocytochrome c in the intracellular. nitric-oxide:ferricytochrome-c oxidoreductase (EC 1.7.2.1), encoded by BJ6T_23260. KEGG R00783.
- H2O + 2 ferricytochrome c + dinitrogen oxide <-> 2 H(+) + 2 nitric oxide + 2 ferrocytochrome c in the intracellular. nitrous-oxide:ferricytochrome-c oxidoreductase (EC 1.7.2.5), encoded by BJ6T_02810 or BJ6T_65360 or BJ6T_65370. KEGG R00294.
- 6 H(+) + nitrite + 6 ferrocytochrome c <-> NH4(+) + 2 H2O + 6 ferricytochrome c in the intracellular. ammonia:ferricytochrome-c oxidoreductase (EC 1.7.2.2), encoded by BJ6T_69550. KEGG R05712.
- 5 H(+) + nitrite + 3 NADPH <-> NH4(+) + 2 H2O + 3 NADP(+) in the intracellular. Nitrite reductase (NAD(P)H) (EC 1.7.1.4), encoded by BJ6T_69550. KEGG R00789.
- H(+) + nitrate + NADPH <-> nitrite + H2O + NADP(+) in the intracellular. nitrite:NADP+ oxidoreductase (EC 1.7.1.1, 1.7.1.2, 1.7.1.3), encoded by BJ6T_23710 or BJ6T_23720 or BJ6T_69540. KEGG R00796.
- H2O + NADP(+) + dinitrogen oxide <-> H(+) + 2 nitric oxide + NADPH in the intracellular. nitrous-oxide:NADP+ oxidoreductase (EC 1.7.1.14, 1.7.2.5), encoded by BJ6T_02810 or BJ6T_65360 or BJ6T_65370. KEGG R09446.
- H2O + nitric oxide + an oxidized azurin <-> H(+) + nitrite + a reduced azurin in the intracellular. nitric-oxide:oxidized azurin oxidoreductase (EC 1.7.2.1), encoded by BJ6T_23260. KEGG R00785.
- nitrite + H2O + an oxidized electron acceptor <-> nitrate + AH2 in the intracellular. nitrite:acceptor oxidoreductase (EC 1.7.99.4), encoded by BJ6T_23710 or BJ6T_23720 or BJ6T_69540. KEGG R00798.
- nitrite + 2 oxidized ferredoxin + H2O <-> 2 reduced ferredoxin + nitrate in the intracellular. nitrite:ferredoxin oxidoreductase (EC 1.7.7.2), encoded by BJ6T_23710 or BJ6T_23720 or BJ6T_69540. KEGG R00791.
- 8 H(+) + 8 reduced ferredoxin + 16 H2O + 16 ATP + dinitrogen <-> 2 NH4(+) + 8 oxidized ferredoxin + 16 ADP + 16 phosphate + H2 in the intracellular. reduced ferredoxin:dinitrogen oxidoreductase (ATP-hydrolysing) (EC 1.18.6.1), encoded by BJ6T_80480 or BJ6T_80500 or BJ6T_80750 or BJ6T_80760. KEGG R05185.
- 7 H(+) + nitrite + 6 reduced ferredoxin <-> NH4(+) + 6 oxidized ferredoxin + 2 H2O in the intracellular. Ammonia:ferredoxin oxidoreductase (EC 1.7.7.1), encoded by BJ6T_69550. KEGG R00790.
- H2O + ATP + 6 a reduced flavodoxin + dinitrogen <-> 2 NH4(+) + 6 an oxidized flavodoxin + ADP + phosphate in the intracellular. Reduced flavodoxin:dinitrogen oxidoreductase (ATP-hydrolysing) (EC 1.19.6.1), encoded by BJ6T_80500 or BJ6T_80750 or BJ6T_80760 or BJ6T_80480. KEGG R05186.
- H2O + dinitrogen oxide <-> NH4(+) + nitric oxide in the intracellular. R09809 (EC 1.7.1.14), encoded by BJ6T_02810 or BJ6T_65360 or BJ6T_65370. KEGG R09809.
- dinitrogen oxide + dinitrogen <-> hydrogen azide + nitric oxide in the intracellular. R09808 (EC 1.7.1.14), encoded by BJ6T_02810 or BJ6T_65360 or BJ6T_65370. KEGG R09808.
- H(+) + nitrite + H2O + flavin mononucleotide + acetaldehyde <-> FMNH2 + nitroethane + dioxygen in the intracellular. ethylnitronate:oxygen 2-oxidoreductase (nitrite-forming) (EC 1.13.12.16), encoded by BJ6T_13780 or BJ6T_14720 or BJ6T_46280 or BJ6T_46290 or BJ6T_66220 or BJ6T_71980. KEGG R00025.
- H(+) + bicarbonate <-> CO(2) + H2O in the intracellular. carbonate hydro-lyase (carbon-dioxide-forming) (EC 1.6.5.4, 4.2.1.1), encoded by BJ6T_04690 or BJ6T_16650 or BJ6T_48480 or BJ6T_77910. KEGG R00132, R10092.
- H(+) + CO(2) + carbamate <-> H(+) + isocyanic acid + bicarbonate in the intracellular. Cyanate C-N-lyase (EC 4.2.1.104), encoded by BJ6T_39970. KEGG R03546.

Genes: BJ6T_16340, BJ6T_16350, BJ6T_12330, BJ6T_18880, BJ6T_25950, BJ6T_36910, BJ6T_63330, BJ6T_63460, BJ6T_10970, BJ6T_20770, BJ6T_47380, BJ6T_48760, BJ6T_56300, BJ6T_77720, BJ6T_32830, BJ6T_59050, BJ6T_09920, BJ6T_23710, BJ6T_23720, BJ6T_69540, BJ6T_13780, BJ6T_14720, BJ6T_46280, BJ6T_46290, BJ6T_66220, BJ6T_71980, BJ6T_69550, BJ6T_23260, BJ6T_80480, BJ6T_80500, BJ6T_80750, BJ6T_80760, BJ6T_04690, BJ6T_16650, BJ6T_48480, BJ6T_77910, BJ6T_39970, BJ6T_02810, BJ6T_65360, BJ6T_65370